One subsystem of Path2Models BMID000000141440, a genome-scale metabolic model of Archaeoglobus profundus (strain DSM 5631 / JCM 9629 / NBRC 100127 / Av18): 7 reactions and 11 genes.
The model assigns no subsystems; reactions are grouped by the KEGG pathway of their KEGG reaction, so a group may be only a fragment of its pathway. Arrows are two-way because the pipeline did not curate directions.

1. 1D-myo-inositol-3-phosphate lyase (isomerizing), EC 5.5.1.4
   beta-D-glucose 6-phosphate(2-) ⇌ 1D-myo-inositol 3-phosphate(2-)  (intracellular)
   Genes: ARCPR_RS02220 [Arcpr_0442] or MetaCyc_GJI1_457_MONOMER

2. 1D-myo-Inositol 3-phosphate phosphohydrolase, EC 3.1.3.25
   H2O + 1D-myo-inositol 3-phosphate(2-) ⇌ myo-inositol + phosphate  (intracellular)
   Genes: ARCPR_RS07700 [Arcpr_1540]

3. dTDP-6-deoxy-L-talose:NADP+ 4-oxidoreductase, EC 1.1.1.133, 1.1.1.134
   H(+) + dTDP-4-dehydro-6-deoxy-L-mannose(2-) + NADPH ⇌ NADP(+) + dTDP-6-deoxy-beta-L-mannose  (intracellular)
   Genes: rfbD [Arcpr_1201] or MetaCyc_GJI1_1241_MONOMER

4. dTDP-4-dehydro-6-deoxy-D-glucose 3,5-epimerase, EC 5.1.3.13
   dTDP-4-dehydro-6-deoxy-L-mannose(2-) ⇌ dTDP-4-dehydro-6-deoxy-alpha-D-glucose  (intracellular)
   Genes: ARCPR_RS06020 [Arcpr_1202]

5. dTDPglucose 4,6-hydro-lyase, EC 4.2.1.46
   H2O + dTDP-4-dehydro-6-deoxy-alpha-D-glucose ⇌ dTDP-alpha-D-glucose  (intracellular)
   Genes: Arcpr_1198

6. dTTP:alpha-D-glucose-1-phosphate thymidylyltransferase, EC 2.7.7.24, 2.7.7.33
   H(+) + diphosphate(3-) + dTDP-alpha-D-glucose ⇌ H(+) + dTTP(3-) + alpha-D-glucose 1-phosphate(2-)  (intracellular)
   Genes: ARCPR_RS03470 [Arcpr_0695] or ARCPR_RS05990 [Arcpr_1197] or MetaCyc_GJI1_1237_MONOMER

7. alpha-D-Glucose 1-phosphate 1,6-phosphomutase, EC 5.4.2.2, 5.4.2.5
   beta-D-glucose 6-phosphate(2-) ⇌ alpha-D-glucose 1-phosphate(2-)  (intracellular)
   Genes: glmM [Arcpr_0278]

Subsystem: Streptomycin biosynthesis